Organism: Rattus norvegicus
Category: Metabolic

Description
A triglyceride (TG, triacylglycerol, TAG, or triacylglyceride) is an ester derived from glycerol and three fatty acids. Triglycerides are the main constituents of body fat in humans and other animals, as well as vegetable fat. They are also present in the blood to enable the bidirectional transference of adipose fat and blood glucose from the liver, and are a major component of human skin oils (Wikipedia). De novo biosynthesis of triglycerides is also known as the phosphatidic acid pathway, and it is mainly associated with the liver and adipose tissue. All membrane-localized enzymes are coloured dark green in the image. First, dihydroxyacetone phosphate (or glycerone phosphate) from glycolysis is used by the cytosolic enzyme glycerol-3-phosphate dehydrogenase [NAD(+)] to synthesize sn-glycerol 3-phosphate. Second, the mitochondrial outer membrane enzyme glycerol-3-phosphate acyltransferase esterifies an acyl-group to the sn-1 position of sn-glycerol 3-phosphate to form 1-acyl-sn-glycerol 3-phosphate (lysophosphatidic acid or LPA). The next three steps are localized to the endoplasmic reticulum membrane. The enzyme 1-acyl-sn-glycerol-3-phosphate acyltransferase converts LPA into phosphatidic acid (1,2-diacyl-sn-glycerol 3-phosphate) by esterifying an acyl-group to the sn-2 position of the glycerol backbone. Next, magnesium-dependent phosphatidate phosphatase catalyzes the conversion of phosphatidic acid into diacylglycerol. Last, the enzyme diacylglycerol O-acyltransferase synthesizes triacylglycerol from diacylglycerol and a fatty acyl-CoA.

Steps
1. NADH + Dihydroxyacetone phosphate + Hydrogen Ion => NAD + Glycerol 3-phosphate; catalysed by Glycerol-3-phosphate dehydrogenase [NAD(+)], cytoplasmic (Gpd1l)
2. Glycerol 3-phosphate + cis-Vaccenoyl-CoA => Coenzyme A + LPA(18:1(11Z)/0:0); catalysed by Glycerol-3-phosphate acyltransferase 2, mitochondrial (Gpat2)
3. Transport: LPA(18:1(11Z)/0:0) [Mitochondrial Outer Membrane] => LPA(18:1(11Z)/0:0) [Endoplasmic Reticulum Membrane]
4. Adrenoyl-CoA + LPA(18:1(11Z)/0:0) => Coenzyme A + PA(18:1(11Z)/22:4(7Z,10Z,13Z,16Z)); catalysed by 1-acylglycerol-3-phosphate O-acyltransferase 1
5. Water + PA(18:1(11Z)/22:4(7Z,10Z,13Z,16Z)) => DG(18:1(11Z)/22:4(7Z,10Z,13Z,16Z)/0:0) + Phosphate; catalysed by Lipin 2
6. DG(18:1(11Z)/22:4(7Z,10Z,13Z,16Z)/0:0) + Osbondoyl-CoA => Coenzyme A + TG(18:1(11Z)/22:4(7Z,10Z,13Z,16Z)/22:5(4Z,7Z,10Z,13Z,16Z)); catalysed by Diacylglycerol O-acyltransferase (Dgat1)

Linked pathways
Glycolysis via Dihydroxyacetone phosphate

Proteins
Glycerol-3-phosphate dehydrogenase [NAD(+)] (Gpd1l, D3ZAP9); Glycerol-3-phosphate acyltransferase 2, mitochondrial (Gpat2, D3ZI76); 1-acylglycerol-3-phosphate O-acyltransferase 1; Lipin 2; Diacylglycerol O-acyltransferase 1 (Dgat1, Q9ERM3)

Metabolites
Adrenoyl-CoA; Coenzyme A; DG(18:1(11Z)/22:4(7Z,10Z,13Z,16Z)/0:0); Dihydroxyacetone phosphate; Glycerol 3-phosphate; Hydrogen Ion; LPA(18:1(11Z)/0:0); NAD; NADH; Osbondoyl-CoA; PA(18:1(11Z)/22:4(7Z,10Z,13Z,16Z)); Phosphate; TG(18:1(11Z)/22:4(7Z,10Z,13Z,16Z)/22:5(4Z,7Z,10Z,13Z,16Z)); Water; cis-Vaccenoyl-CoA

Pathway: De Novo Triacylglycerol Biosynthesis TG(18:1(11Z)/22:4(7Z,10Z,13Z,16Z)/22:5(4Z,7Z,10Z,13Z,16Z)) (SMP0090377, PW091397)